Cardiolipin Biosynthesis CL(11:0/i-20:0/21:0/24:0) (SMP0188799)

Organism: Homo sapiens
Category: Metabolite Pathway / Metabolic

Summary
Cardiolipin (CL) is an important component of the inner mitochondrial membrane where it constitutes about 20% of the total lipid composition. It is essential for the optimal function of numerous enzymes that are involved in mitochondrial energy metabolism (Wikipedia). Cardiolipin biosynthesis occurs mainly in the mitochondria, but there also exists an alternative synthesis route for CDP-diacylglycerol that takes place in the endoplasmic reticulum. This second route may supplement this pathway. All membrane-localized enzymes are coloured dark green in the image. First, dihydroxyacetone phosphate (or glycerone phosphate) from glycolysis is used by the cytosolic enzyme glycerol-3-phosphate dehydrogenase [NAD(+)] to synthesize sn-glycerol 3-phosphate. Second, the mitochondrial outer membrane enzyme glycerol-3-phosphate acyltransferase esterifies an acyl-group to the sn-1 position of sn-glycerol 3-phosphate to form 1-acyl-sn-glycerol 3-phosphate (lysophosphatidic acid or LPA). Third, the enzyme 1-acyl-sn-glycerol-3-phosphate acyltransferase converts LPA into phosphatidic acid (PA or 1,2-diacyl-sn-glycerol 3-phosphate) by esterifying an acyl-group to the sn-2 position of the glycerol backbone. PA is then transferred to the inner mitochondrial membrane to continue cardiolipin synthesis. Fourth, magnesium-dependent phosphatidate cytidylyltransferase catalyzes the conversion of PA into CDP-diacylglycerol. Fifth, CDP-diacylglycerol--glycerol-3-phosphate 3-phosphatidyltransferase synthesizes phosphatidylglycerophosphate (PGP). Sixth, phosphatidylglycerophosphatase and protein-tyrosine phosphatase dephosphorylates PGP to form phosphatidylglycerol (PG). Last, cardiolipin synthase catalyzes the synthesis of cardiolipin by transferring a phosphatidyl group from a second CDP-diacylglycerol to PG. It requires a divalent metal cation cofactor.

References
PMID 16678169, PMID 21173190, PMID 22409430, PMID 18238778, PMID 24549054, PMID 7772607, PMID 14702039, PMID 17974005